Glycine, serine and threonine metabolism in Stenotrophomonas nitritireducens
Subsystem of KBase model GCF_001700965.1, a genome-scale metabolic model of Stenotrophomonas nitritireducens. It holds 23 reactions and 25 genes.
The model file names no subsystems; reactions are grouped by the subsystem or pathway that their identifiers have in BiGG, VMH, KEGG or MetaCyc, so a group may be only a fragment of its pathway.

1. ATP:L-aspartate 4-phosphotransferase, EC 2.7.2.4
   ATP + L-Aspartate <-> ADP + 4-Phospho-L-aspartate  (cytosol)
   Genes: BCV67_RS18005 and BCV67_RS04285 and BCV67_RS15520
   KEGG R00480

2. L-Aspartate-4-semialdehyde:NADP+ oxidoreductase (phosphorylating), EC 1.2.1.11
   NADPH + H+ + 4-Phospho-L-aspartate -> NADP + Phosphate + L-Aspartate4-semialdehyde  (cytosol)
   Genes: BCV67_RS16775
   KEGG R02291

3. L-Homoserine:NAD+ oxidoreductase, EC 1.1.1.3
   NAD + L-Homoserine <-> NADH + H+ + L-Aspartate4-semialdehyde  (cytosol)
   Genes: BCV67_RS18005 and BCV67_RS04285
   KEGG R01773

4. L-Homoserine:NADP+ oxidoreductase, EC 1.1.1.3
   NADP + L-Homoserine <-> NADPH + H+ + L-Aspartate4-semialdehyde  (cytosol)
   Genes: BCV67_RS18005 and BCV67_RS04285
   KEGG R01775

5. D-Glycerate:NADP+ 2-oxidoreductase, EC 1.1.1.79, 1.1.1.81
   NADP + Glycerate <-> NADPH + H+ + Hydroxypyruvate  (cytosol)
   Genes: BCV67_RS16770
   KEGG R01392

6. D-Glycerate:NAD+ 2-oxidoreductase, EC 1.1.1.26, 1.1.1.29, 1.1.1.81
   NAD + Glycerate <-> NADH + H+ + Hydroxypyruvate  (cytosol)
   Genes: BCV67_RS16770
   KEGG R01388

7. ATP:L-homoserine O-phosphotransferase, EC 2.7.1.39
   ATP + L-Homoserine <-> ADP + H+ + O-Phospho-L-homoserine  (cytosol)
   Genes: BCV67_RS18010
   KEGG R01771

8. O-phospho-L-homoserine phosphate-lyase (adding water;L-threonine-forming), EC 4.2.3.1, 4.2.99.2
   H2O + O-Phospho-L-homoserine -> Phosphate + L-Threonine  (cytosol)
   Genes: BCV67_RS18015
   KEGG R01466

9. L-threonine ammonia-lyase (2-oxobutanoate-forming), EC 4.3.1.19
   L-Threonine -> NH3 + 2-Oxobutyrate  (cytosol)
   Genes: BCV67_RS05595
   KEGG R00996

10. L-Threonine:NAD+ oxidoreductase, EC 1.1.1.103
   NAD + L-Threonine <-> NADH + H+ + L-2-Amino-acetoacetate  (cytosol)
   Genes: BCV67_RS14315
   KEGG R01465

11. Acetyl-CoA:glycine C-acetyltransferase, EC 2.3.1.29
   Acetyl-CoA + Glycine <-> CoA + L-2-Amino-acetoacetate  (cytosol)
   Genes: BCV67_RS14280
   KEGG R00371

12. O-phospho-L-serine phosphohydrolase, EC 3.1.3.3
   H2O + phosphoserine -> Phosphate + L-Serine  (cytosol)
   Genes: BCV67_RS11825 and BCV67_RS16320
   KEGG R00582

13. L-serine ammonia-lyase, EC 4.2.1.13, 4.3.1.17, 4.3.1.19
   L-Serine -> NH3 + Pyruvate  (cytosol)
   Genes: BCV67_RS04275
   KEGG R00220

14. 5,10-Methylenetetrahydrofolate:glycine hydroxymethyltransferase, EC 2.1.2.1
   H2O + Glycine + 5-10-Methylenetetrahydrofolate <-> L-Serine + Tetrahydrofolate  (cytosol)
   Genes: BCV67_RS13055
   KEGG R00945

15. L-serine hydro-lyase [adding 1-C-(indol-3-yl)glycerol 3-phosphate; L-tryptophan and glyceraldehyde-3-phosphate-forming], EC 4.2.1.20
   L-Serine + Indoleglycerol phosphate -> H2O + L-Tryptophan + Glyceraldehyde3-phosphate  (cytosol)
   Genes: BCV67_RS16840 and BCV67_RS16830
   KEGG R02722

16. S-aminomethyldihydrolipoylprotein:(6S)-tetrahydrofolate aminomethyltransferase (ammonia-forming), EC 2.1.2.10
   Tetrahydrofolate + S-Aminomethyldihydrolipoylprotein -> NH3 + 5-10-Methylenetetrahydrofolate + Dihydrolipolprotein  (cytosol)
   Genes: BCV67_RS04425 and BCV67_RS04430
   KEGG R04125

17. dihydrolipoylprotein:NAD+ oxidoreductase, EC 1.8.1.4
   NAD + Dihydrolipolprotein <-> NADH + H+ + Lipoylprotein  (cytosol)
   Genes: (BCV67_RS04425 and BCV67_RS04060) or BCV67_RS04425
   KEGG R03815

18. glycine:lipoylprotein oxidoreductase (decarboxylating and acceptor-aminomethylating), EC 1.4.4.2
   Glycine + H+ + Lipoylprotein -> CO2 + S-Aminomethyldihydrolipoylprotein  (cytosol)
   Genes: BCV67_RS04060
   KEGG R03425

19. 3-Phospho-D-glycerate:NAD+ 2-oxidoreductase, EC 1.1.1.95
   NAD + 3-Phosphoglycerate <-> NADH + H+ + 3-Phosphonooxypyruvate  (cytosol)
   Genes: BCV67_RS18355
   KEGG R01513

20. 3-Phosphoserine:2-oxoglutarate aminotransferase, EC 2.6.1.52
   2-Oxoglutarate + phosphoserine <-> L-Glutamate + 3-Phosphonooxypyruvate  (cytosol)
   Genes: BCV67_RS18710
   KEGG R04173

21. L-cystathionine cysteine-lyase (deaminating; 2-oxobutanoate-forming), EC 4.4.1.1
   H2O + Cystathionine -> NH3 + L-Cysteine + 2-Oxobutyrate  (cytosol)
   Genes: BCV67_RS12610
   KEGG R01001

22. D-serine ammonia-lyase, EC 4.3.1.18
   D-Serine -> NH3 + Pyruvate  (cytosol)
   Genes: BCV67_RS08430
   KEGG R00221

23. choline dehydrogenase, EC 1.1.1.1
   NAD + Choline <-> NADH + H+ + Betaine aldehyde  (cytosol)
   Genes: BCV67_RS03770 and BCV67_RS04395
   KEGG R08557

Genes: BCV67_RS04275, BCV67_RS04425, BCV67_RS04060, BCV67_RS18005, BCV67_RS04285, BCV67_RS15520, BCV67_RS13055, BCV67_RS16775, BCV67_RS05595, BCV67_RS16770, BCV67_RS18010, BCV67_RS11825, BCV67_RS16320, BCV67_RS18015, BCV67_RS18355, BCV67_RS04430, BCV67_RS14315, BCV67_RS12610, BCV67_RS08430, BCV67_RS03770, BCV67_RS04395, BCV67_RS16840, BCV67_RS16830, BCV67_RS14280, BCV67_RS18710